Organism: Bos taurus
Category: Metabolite Pathway / Metabolic
Propagated by homology from SMP0022964

## Summary
A triglyceride (TG, triacylglycerol, TAG, or triacylglyceride) is an ester derived from glycerol and three fatty acids. Triglycerides are the main constituents of body fat in humans and other animals, as well as vegetable fat. They are also present in the blood to enable the bidirectional transference of adipose fat and blood glucose from the liver, and are a major component of human skin oils. (Wikipedia) De novo biosynthesis of triglycerides is also known as the phosphatidic acid pathway, and it is mainly associated with the liver and adipose tissue. All membrane-localized enzymes are coloured dark green in the image. First, dihydroxyacetone phosphate (or glycerone phosphate) from glycolysis is used by the cytosolic enzyme glycerol-3-phosphate dehydrogenase [NAD(+)] to synthesize sn-glycerol 3-phosphate. Second, the mitochondrial outer membrane enzyme glycerol-3-phosphate acyltransferase esterifies an acyl-group to the sn-1 position of sn-glycerol 3-phosphate to form 1-acyl-sn-glycerol 3-phosphate (lysophosphatidic acid or LPA). The next three steps are localized to the endoplasmic reticulum membrane. The enzyme 1-acyl-sn-glycerol-3-phosphate acyltransferase converts LPA into phosphatidic acid (1,2-diacyl-sn-glycerol 3-phosphate) by esterifying an acyl-group to the sn-2 position of the glycerol backbone. Next, magnesium-dependent phosphatidate phosphatase catalyzes the conversion of phosphatidic acid into diacylglycerol. Last, the enzyme diacylglycerol O-acyltransferase synthesizes triacylglycerol from diacylglycerol and a fatty acyl-CoA.

## Reactions among these elements
1. Dihydroxyacetone phosphate + NADH => Glycerol 3-phosphate + NAD; catalyst: Glycerol-3-phosphate dehydrogenase [NAD(+)], cytoplasmic (GPD1)
2. Gondoyl-CoA + Glycerol 3-phosphate => Coenzyme A + LysoPA(20:1(11Z)/0:0); catalyst: Glycerol-3-phosphate acyltransferase (GNPAT)
3. LysoPA(20:1(11Z)/0:0) + Clupanodonoyl-CoA => Coenzyme A + PA(20:1(11Z)/22:5(7Z,10Z,13Z,16Z,19Z)); catalyst: 1-Acyl-sn-glycerol-3-phosphate acyltransferase (AGPAT1)
4. PA(20:1(11Z)/22:5(7Z,10Z,13Z,16Z,19Z)) + Water => DG(20:1(11Z)/22:5(7Z,10Z,13Z,16Z,19Z)/0:0) + Phosphate; catalyst: Phosphatidate phosphatase
5. DG(20:1(11Z)/22:5(7Z,10Z,13Z,16Z,19Z)/0:0) + Erucoyl-CoA => TG(20:1(11Z)/22:5(7Z,10Z,13Z,16Z,19Z)/22:1(13Z)) + Coenzyme A; catalyst: Diacylglycerol O-acyltransferase

## Proteins
Glycerol-3-phosphate dehydrogenase [NAD(+)], cytoplasmic (GPD1, Q5EA88)

## Metabolites
Clupanodonoyl-CoA; Coenzyme A; DG(20:1(11Z)/22:5(7Z,10Z,13Z,16Z,19Z)/0:0); Dihydroxyacetone phosphate; Erucoyl-CoA; Glycerol 3-phosphate; Gondoyl-CoA; Hydrogen Ion; LysoPA(20:1(11Z)/0:0); NAD; NADH; PA(20:1(11Z)/22:5(7Z,10Z,13Z,16Z,19Z)); Phosphate; TG(20:1(11Z)/22:5(7Z,10Z,13Z,16Z,19Z)/22:1(13Z)); Water

## References
PMID 16305752, PMID 16276094, PMID 11860120, PMID 19393038, PMID 11827942, PMID 12077321

Pathway: De Novo Triacylglycerol Biosynthesis TG(20:1(11Z)/22:5(7Z,10Z,13Z,16Z,19Z)/22:1(13Z)) (SMP0155574)